Model Exported from COBRA Toolbox (emilpaulitz/PCM): MetaCyc:adenosine ribonucleotides de novo biosynthesis
Organism: an organism or community that the file does not name
3 reactions and 4 genes.

reaction | equation | compartment | EC | gene rule | PMID
IMPAL_h: IMP_L-Aspartate ligase | Guanosine triphosphate + Aspartate + Inosine 5-Monophosphate => Orthophosphate + Guanosine diphosphate + 2 H+, proton + adenylo-succinate | chloroplast | 6.3.4.4 | LOC117920759 or lcl_NC_048438.1_prot_XP_034694262.1_2213 | -
R01083: N6-(1,2-dicarboxyethyl)AMP AMP-lyase (fumarate-forming) | adenylo-succinate => Adenosine 5-monophosphate + Fumarate | chloroplast | 4.3.2.2 | - | -
R00127: ATP:AMP phosphotransferase | Adenosine 5-triphosphate + Adenosine 5-monophosphate <=> 2 Adenosine 5-diphosphate | chloroplast | 2.7.4.3 | LOC117925405 or LOC117928061 | -